Fatty acid degradation - Pseudoalteromonas sp. PS1M3
KEGG pathway psps00071
Organism: Pseudoalteromonas sp. PS1M3 (Prokaryotes > Bacteria > other Gammaproteobacteria > Pseudoalteromonas)
Genes are placed on KEGG's reference pathway by orthology. The organism may not use every step.
Only part of this genome's gene assignments is listed here.
Class: Metabolism > Lipid metabolism

beta-Oxidation (module M00087, complete in this genome):
1) Palmitoyl-CoA => trans-Hexadec-2-enoyl-CoA. Palmitoyl-CoA + FAD <=> trans-Hexadec-2-enoyl-CoA + FADH2 (R01279, EC 1.3.99.-). Catalysed by acyl-CoA dehydrogenase: PS1M3_37050.
2) trans-Hexadec-2-enoyl-CoA <=> (S)-3-Hydroxyhexadecanoyl-CoA. (S)-3-Hydroxyhexadecanoyl-CoA <=> trans-Hexadec-2-enoyl-CoA + H2O (R04738, EC 4.2.1.17). Catalysed by 3-hydroxyacyl-CoA dehydrogenase / enoyl-CoA hydratase / 3-hydroxybutyryl-CoA epimerase: fadJ (PS1M3_21680); 3-hydroxyacyl-CoA dehydrogenase / enoyl-CoA hydratase / 3-hydroxybutyryl-CoA epimerase / enoyl-CoA isomerase: fadB (PS1M3_00110).
3) (S)-3-Hydroxyhexadecanoyl-CoA <=> 3-Oxopalmitoyl-CoA. (S)-3-Hydroxyhexadecanoyl-CoA + NAD+ <=> 3-Oxopalmitoyl-CoA + NADH + H+ (R04737, EC 1.1.1.35). Catalysed by 3-hydroxyacyl-CoA dehydrogenase / enoyl-CoA hydratase / 3-hydroxybutyryl-CoA epimerase: fadJ; 3-hydroxyacyl-CoA dehydrogenase / enoyl-CoA hydratase / 3-hydroxybutyryl-CoA epimerase / enoyl-CoA isomerase: fadB.
4) 3-Oxopalmitoyl-CoA <=> Tetradecanoyl-CoA + Acetyl-CoA. Tetradecanoyl-CoA + Acetyl-CoA <=> CoA + 3-Oxopalmitoyl-CoA (R03991, EC 2.3.1.16). Catalysed by acetyl-CoA acyltransferase: fadA (PS1M3_00100), fadI (PS1M3_21690).
5) Tetradecanoyl-CoA => trans-Tetradec-2-enoyl-CoA. Tetradecanoyl-CoA + FAD <=> trans-Tetradec-2-enoyl-CoA + FADH2 (R03990, EC 1.3.99.-). Catalysed by acyl-CoA dehydrogenase: PS1M3_37050.
6) trans-Tetradec-2-enoyl-CoA <=> (S)-3-Hydroxytetradecanoyl-CoA. (S)-3-Hydroxytetradecanoyl-CoA <=> trans-Tetradec-2-enoyl-CoA + H2O (R04740, EC 4.2.1.17). Catalysed by 3-hydroxyacyl-CoA dehydrogenase / enoyl-CoA hydratase / 3-hydroxybutyryl-CoA epimerase: fadJ; 3-hydroxyacyl-CoA dehydrogenase / enoyl-CoA hydratase / 3-hydroxybutyryl-CoA epimerase / enoyl-CoA isomerase: fadB.
7) (S)-3-Hydroxytetradecanoyl-CoA <=> 3-Oxotetradecanoyl-CoA. (S)-3-Hydroxytetradecanoyl-CoA + NAD+ <=> 3-Oxotetradecanoyl-CoA + NADH (R04739, EC 1.1.1.35). Catalysed by 3-hydroxyacyl-CoA dehydrogenase / enoyl-CoA hydratase / 3-hydroxybutyryl-CoA epimerase: fadJ; 3-hydroxyacyl-CoA dehydrogenase / enoyl-CoA hydratase / 3-hydroxybutyryl-CoA epimerase / enoyl-CoA isomerase: fadB.
8) 3-Oxotetradecanoyl-CoA <=> Lauroyl-CoA + Acetyl-CoA. Lauroyl-CoA + Acetyl-CoA <=> CoA + 3-Oxotetradecanoyl-CoA (R03858, EC 2.3.1.16). Catalysed by acetyl-CoA acyltransferase: fadA, fadI.
9) Lauroyl-CoA => 2-trans-Dodecenoyl-CoA. Lauroyl-CoA + FAD <=> 2-trans-Dodecenoyl-CoA + FADH2 (R03857, EC 1.3.99.-). Catalysed by acyl-CoA dehydrogenase: PS1M3_37050.
10) 2-trans-Dodecenoyl-CoA <=> (S)-3-Hydroxydodecanoyl-CoA. (S)-3-Hydroxydodecanoyl-CoA <=> 2-trans-Dodecenoyl-CoA + H2O (R04170, EC 4.2.1.17). Catalysed by 3-hydroxyacyl-CoA dehydrogenase / enoyl-CoA hydratase / 3-hydroxybutyryl-CoA epimerase: fadJ; 3-hydroxyacyl-CoA dehydrogenase / enoyl-CoA hydratase / 3-hydroxybutyryl-CoA epimerase / enoyl-CoA isomerase: fadB.
11) (S)-3-Hydroxydodecanoyl-CoA <=> 3-Oxododecanoyl-CoA. (S)-3-Hydroxydodecanoyl-CoA + NAD+ <=> 3-Oxododecanoyl-CoA + NADH + H+ (R04741, EC 1.1.1.35). Catalysed by 3-hydroxyacyl-CoA dehydrogenase / enoyl-CoA hydratase / 3-hydroxybutyryl-CoA epimerase: fadJ; 3-hydroxyacyl-CoA dehydrogenase / enoyl-CoA hydratase / 3-hydroxybutyryl-CoA epimerase / enoyl-CoA isomerase: fadB.
12) 3-Oxododecanoyl-CoA <=> Decanoyl-CoA + Acetyl-CoA. Decanoyl-CoA + Acetyl-CoA <=> CoA + 3-Oxododecanoyl-CoA (R04742, EC 2.3.1.16). Catalysed by acetyl-CoA acyltransferase: fadA, fadI.
13) Decanoyl-CoA => trans-Dec-2-enoyl-CoA. Decanoyl-CoA + FAD <=> trans-Dec-2-enoyl-CoA + FADH2 (R04754, EC 1.3.99.-). Catalysed by acyl-CoA dehydrogenase: PS1M3_37050.
14) trans-Dec-2-enoyl-CoA <=> (S)-Hydroxydecanoyl-CoA. (S)-Hydroxydecanoyl-CoA <=> trans-Dec-2-enoyl-CoA + H2O (R04744, EC 4.2.1.17). Catalysed by 3-hydroxyacyl-CoA dehydrogenase / enoyl-CoA hydratase / 3-hydroxybutyryl-CoA epimerase: fadJ; 3-hydroxyacyl-CoA dehydrogenase / enoyl-CoA hydratase / 3-hydroxybutyryl-CoA epimerase / enoyl-CoA isomerase: fadB.
15) (S)-Hydroxydecanoyl-CoA <=> 3-Oxodecanoyl-CoA. Reaction R04743.
16) 3-Oxodecanoyl-CoA <=> Octanoyl-CoA + Acetyl-CoA. Octanoyl-CoA + Acetyl-CoA <=> CoA + 3-Oxodecanoyl-CoA (R03778, EC 2.3.1.16). Catalysed by acetyl-CoA acyltransferase: fadA, fadI.
17) Octanoyl-CoA => trans-Oct-2-enoyl-CoA. Octanoyl-CoA + FAD <=> trans-Oct-2-enoyl-CoA + FADH2 (R03777, EC 1.3.99.-). Catalysed by acyl-CoA dehydrogenase: PS1M3_37050.
18) trans-Oct-2-enoyl-CoA <=> (S)-3-Hydroxyoctanoyl-CoA. (S)-3-Hydroxyoctanoyl-CoA <=> trans-Oct-2-enoyl-CoA + H2O (R04746, EC 4.2.1.17). Catalysed by 3-hydroxyacyl-CoA dehydrogenase / enoyl-CoA hydratase / 3-hydroxybutyryl-CoA epimerase: fadJ; 3-hydroxyacyl-CoA dehydrogenase / enoyl-CoA hydratase / 3-hydroxybutyryl-CoA epimerase / enoyl-CoA isomerase: fadB.
19) (S)-3-Hydroxyoctanoyl-CoA <=> 3-Oxooctanoyl-CoA. (S)-3-Hydroxyoctanoyl-CoA + NAD+ <=> 3-Oxooctanoyl-CoA + NADH + H+ (R04745, EC 1.1.1.35). Catalysed by 3-hydroxyacyl-CoA dehydrogenase / enoyl-CoA hydratase / 3-hydroxybutyryl-CoA epimerase: fadJ; 3-hydroxyacyl-CoA dehydrogenase / enoyl-CoA hydratase / 3-hydroxybutyryl-CoA epimerase / enoyl-CoA isomerase: fadB.
20) 3-Oxooctanoyl-CoA <=> Hexanoyl-CoA + Acetyl-CoA. Hexanoyl-CoA + Acetyl-CoA <=> CoA + 3-Oxooctanoyl-CoA (R04747, EC 2.3.1.16). Catalysed by acetyl-CoA acyltransferase: fadA, fadI.
21) Hexanoyl-CoA => trans-Hex-2-enoyl-CoA. Hexanoyl-CoA + FAD <=> trans-Hex-2-enoyl-CoA + FADH2 (R04751, EC 1.3.99.-). Catalysed by acyl-CoA dehydrogenase: PS1M3_37050.
22) trans-Hex-2-enoyl-CoA <=> (S)-Hydroxyhexanoyl-CoA. (S)-Hydroxyhexanoyl-CoA <=> trans-Hex-2-enoyl-CoA + H2O (R04749, EC 4.2.1.17). Catalysed by 3-hydroxyacyl-CoA dehydrogenase / enoyl-CoA hydratase / 3-hydroxybutyryl-CoA epimerase: fadJ; 3-hydroxyacyl-CoA dehydrogenase / enoyl-CoA hydratase / 3-hydroxybutyryl-CoA epimerase / enoyl-CoA isomerase: fadB.
23) (S)-Hydroxyhexanoyl-CoA <=> 3-Oxohexanoyl-CoA. (S)-Hydroxyhexanoyl-CoA + NAD+ <=> 3-Oxohexanoyl-CoA + NADH + H+ (R04748, EC 1.1.1.35). Catalysed by 3-hydroxyacyl-CoA dehydrogenase / enoyl-CoA hydratase / 3-hydroxybutyryl-CoA epimerase: fadJ; 3-hydroxyacyl-CoA dehydrogenase / enoyl-CoA hydratase / 3-hydroxybutyryl-CoA epimerase / enoyl-CoA isomerase: fadB.
24) 3-Oxohexanoyl-CoA <=> Butanoyl-CoA + Acetyl-CoA. Acetyl-CoA + Butanoyl-CoA <=> CoA + 3-Oxohexanoyl-CoA (R01177, EC 2.3.1.16). Catalysed by acetyl-CoA acyltransferase: fadA, fadI.
25) Butanoyl-CoA => Crotonoyl-CoA. Butanoyl-CoA + FAD <=> FADH2 + Crotonoyl-CoA (R01175, EC 1.3.99.-). Catalysed by acyl-CoA dehydrogenase: PS1M3_37050.
26) Crotonoyl-CoA <=> (S)-3-Hydroxybutanoyl-CoA. (S)-3-Hydroxybutanoyl-CoA <=> Crotonoyl-CoA + H2O (R03026, EC 4.2.1.17). Catalysed by 3-hydroxyacyl-CoA dehydrogenase / enoyl-CoA hydratase / 3-hydroxybutyryl-CoA epimerase: fadJ; 3-hydroxyacyl-CoA dehydrogenase / enoyl-CoA hydratase / 3-hydroxybutyryl-CoA epimerase / enoyl-CoA isomerase: fadB.
27) (S)-3-Hydroxybutanoyl-CoA <=> Acetoacetyl-CoA. (S)-3-Hydroxybutanoyl-CoA + NAD+ <=> Acetoacetyl-CoA + NADH + H+ (R01975, EC 1.1.1.35). Catalysed by 3-hydroxyacyl-CoA dehydrogenase / enoyl-CoA hydratase / 3-hydroxybutyryl-CoA epimerase: fadJ; 3-hydroxyacyl-CoA dehydrogenase / enoyl-CoA hydratase / 3-hydroxybutyryl-CoA epimerase / enoyl-CoA isomerase: fadB.
28) Acetoacetyl-CoA <=> Acetyl-CoA. 2 Acetyl-CoA <=> CoA + Acetoacetyl-CoA (R00238, EC 2.3.1.16). Catalysed by acetyl-CoA acyltransferase: fadA, fadI.

Further reactions:
- (S)-3-Hydroxybutanoyl-CoA <=> (R)-3-Hydroxybutanoyl-CoA (R03276, EC 5.1.2.3). Catalysed by 3-hydroxyacyl-CoA dehydrogenase / enoyl-CoA hydratase / 3-hydroxybutyryl-CoA epimerase: fadJ; 3-hydroxyacyl-CoA dehydrogenase / enoyl-CoA hydratase / 3-hydroxybutyryl-CoA epimerase / enoyl-CoA isomerase: fadB.
- cis,cis-3,6-Dodecadienoyl-CoA <=> trans,cis-Lauro-2,6-dienoyl-CoA (R04756, EC 5.3.3.8). Catalysed by 3-hydroxyacyl-CoA dehydrogenase / enoyl-CoA hydratase / 3-hydroxybutyryl-CoA epimerase / enoyl-CoA isomerase: fadB.

Modules complete in this genome:
- beta-Oxidation (M00087)
